One subsystem of Lactobacillus perolens DSM 12744 (Tjmoutinho/Lactobacillus), a genome-scale metabolic model of Schleiferilactobacillus perolens DSM 12744: 11 reactions and 10 genes.
The model file names no subsystems; reactions are grouped by the subsystem or pathway that their identifiers have in BiGG, VMH, KEGG or MetaCyc, so a group may be only a fragment of its pathway.

1. Succinate-semialdehyde:NADP+ oxidoreductase, EC 1.2.1.16, 1.2.1.79
   H2O + NADP + 4-Oxobutanoate → NADPH + Succinate + 2 H+  (cytosol)
   Genes: 1423792_._3_._peg_._1823

2. N-Acetyl-L-aspartate amidohydrolase, EC 3.5.1.15
   H2O + N-Acetyl-L-aspartate ⇌ Acetate + L-Aspartate  (cytosol)
   Genes: 1423792_._3_._peg_._1634

3. L-aspartate:L-glutamine amido-ligase (AMP-forming), EC 6.3.5.4
   H2O + ATP + L-Aspartate + L-Glutamine → PPi + AMP + L-Glutamate + 2 H+ + L-Asparagine  (cytosol)
   Genes: 1423792_._3_._peg_._2892

4. L-Glutamate:ammonia ligase (ADP-forming), EC 6.3.1.2
   ATP + NH3 + L-Glutamate → ADP + Phosphate + L-Glutamine + H+  (cytosol)
   Genes: 1423792_._3_._peg_._2502

5. L-Aspartate:2-oxoglutarate aminotransferase, EC 2.6.1.1
   2-Oxoglutarate + L-Aspartate ⇌ L-Glutamate + Oxaloacetate  (cytosol)
   Genes: 1423792_._3_._peg_._2726

6. L-Asparagine amidohydrolase, EC 3.5.1.1, 3.5.1.38
   H2O + L-Asparagine → NH3 + L-Aspartate  (cytosol)
   Genes: 1423792_._3_._peg_._1617

7. L-Aspartate:ammonia ligase (AMP-forming), EC 6.3.1.1, 6.3.5.4
   ATP + NH3 + L-Aspartate → PPi + AMP + 2 H+ + L-Asparagine  (cytosol)
   Genes: 1423792_._3_._peg_._718

8. L-Aspartate ammonia-lyase, EC 3.5.1.38, 4.3.1.1
   L-Aspartate ⇌ NH3 + Fumarate  (cytosol)
   Genes: 1423792_._3_._peg_._301

9. Succinate-semialdehyde:NAD+ oxidoreductase, EC 1.2.1.16, 1.2.1.24
   H2O + NAD + 4-Oxobutanoate → NADH + Succinate + 2 H+  (cytosol)
   Genes: 1423792_._3_._peg_._1823

10. Carbon-dioxide:ammonia ligase (ADP-forming,carbamate-phosphorylating), EC 6.3.4.16, 6.3.4.16-
   H2O + 2 ATP + CO2 + NH3 ⇌ 2 ADP + Phosphate + 3 H+ + Carbamoylphosphate  (cytosol)
   Genes: 1423792_._3_._peg_._1184

11. L-Alanine:NAD+ oxidoreductase (deaminating), EC 1.4.1.1
   H2O + NAD + L-Alanine ⇌ NADH + NH3 + Pyruvate + H+  (cytosol)
   Genes: 1423792_._3_._peg_._2220

Genes: 1423792_._3_._peg_._1823, 1423792_._3_._peg_._2892, 1423792_._3_._peg_._1634, 1423792_._3_._peg_._718, 1423792_._3_._peg_._2502, 1423792_._3_._peg_._1184, 1423792_._3_._peg_._2220, 1423792_._3_._peg_._2726, 1423792_._3_._peg_._1617, 1423792_._3_._peg_._301

Subsystem: Alanine, aspartate and glutamate metabolism